One subsystem of Lactobacillus acidophilus DSM 20242 (Tjmoutinho/Lactobacillus), a genome-scale metabolic model of Lactobacillus acidophilus DSM 20242: 4 reactions and 2 genes.
The model file names no subsystems; reactions are grouped by the subsystem or pathway that their identifiers have in BiGG, VMH, KEGG or MetaCyc, so a group may be only a fragment of its pathway.

- H2O + H+ + Cyromazine <-> NH3 + N-Cyclopropylammeline in the cytosol. rxn04779 (EC 3.5.4.-), encoded by 1226679_._3_._peg_._1774.
- H2O + H+ + N-Cyclopropylammeline <-> NH3 + N-Cyclopropylammelide in the cytosol. rxn04780 (EC 3.5.4.-), encoded by 1226679_._3_._peg_._1774.
- H2O + H+ + N-Cyclopropylammelide <-> Cyanuric acid + Cyclopropylamine in the cytosol. rxn04781 (EC 3.5.4.-), encoded by 1226679_._3_._peg_._1774.
- H2O + Biuret <-> NH3 + Allophanate in the cytosol. biuret amidohydrolase (EC 3.5.1.84), encoded by 1226679_._3_._peg_._441.

Subsystem: Atrazine degradation